One subsystem of SRR22360821_bin.11 (ParkinsonLab/Chicken_microbiome), a genome-scale metabolic model of an organism or community that the file does not name: 4 reactions and 2 genes.

- NADP + Ethanol <-> H+ + NADPH + Acetaldehyde in the cytosol. Ethanol:NADP+ oxidoreductase (EC 1.1.1.2), encoded by k141_22566_220_1359.
- NADP + Glycerol <-> H+ + NADPH + D-Glyceraldehyde in the cytosol. Glycerol:NADP+ oxidoreductase (EC 1.1.1.2), encoded by k141_22566_220_1359 or k141_59455_842_1732.
- NADP + Tryptophol <-> H+ + NADPH + Indoleacetaldehyde in the cytosol. indole-3-ethanol:NADP+ oxidoreductase (EC 1.1.1.2), encoded by k141_22566_220_1359.
- NADP + 6-Hydroxyhexanoate <-> H+ + NADPH + 6-Oxohexanoate in the cytosol. 6-Hydroxyhexanoate:NADP+ oxidoreductase (EC 1.1.1.2), encoded by k141_22566_220_1359.

Subsystem: pyruvate fermentation to butanol I